One subsystem of Path2Models BMID000000142038, a genome-scale metabolic model of Blochmannia vafer (strain BVAF): 21 reactions and 8 genes.
The model assigns no subsystems; reactions are grouped by the KEGG pathway of their KEGG reaction, so a group may be only a fragment of its pathway. Arrows are two-way because the pipeline did not curate directions.

1. 5,10-Methylenetetrahydrofolate:glycine hydroxymethyltransferase, EC 2.1.2.1
   (6R)-5,10-methylenetetrahydrofolate + H2O + glycine <=> L-serine + (6S)-5,6,7,8-tetrahydrofolate  (intracellular)
   Genes: BVAF_538

2. 10-Formyltetrahydrofolate:5'-phosphoribosyl-5-amino-4-imidazolecarboxamide formyltransferase, EC 2.1.2.3
   10-formyltetrahydrofolate(2-) + 5-amino-1-(5-phospho-D-ribosyl)imidazole-4-carboxamide(2-) <=> 5-formamido-1-(5-phospho-D-ribosyl)imidazole-4-carboxamide(2-) + (6S)-5,6,7,8-tetrahydrofolate  (intracellular)
   Genes: BVAF_557

3. 5,6,7,8-tetrahydrofolate:NAD+ oxidoreductase, EC 1.5.1.3
   H(+) + NADH(2-) + dihydrofolate(2-) <=> (6S)-5,6,7,8-tetrahydrofolate + NAD(+)  (intracellular)
   Genes: BVAF_125

4. dihydrofolate:NAD+ oxidoreductase, EC 1.5.1.3
   H(+) + NADH(2-) + folate <=> dihydrofolate(2-) + NAD(+)  (intracellular)
   Genes: BVAF_125

5. 5,6,7,8-tetrahydrofolate:NADP+ oxidoreductase, EC 1.5.1.3
   H(+) + dihydrofolate(2-) + NADPH <=> NADP(+) + (6S)-5,6,7,8-tetrahydrofolate  (intracellular)
   Genes: BVAF_125

6. dihydrofolate:NADP+ oxidoreductase, EC 1.5.1.3
   H(+) + NADPH + folate <=> dihydrofolate(2-) + NADP(+)  (intracellular)
   Genes: BVAF_125

7. 5-methyltetrahydrofolate:NADP+ oxidoreductase, EC 1.5.1.20, 1.7.99.5
   H(+) + (6R)-5,10-methylenetetrahydrofolate + NADPH <=> 5-methyltetrahydrofolate(2-) + NADP(+)  (intracellular)
   Genes: BVAF_600

8. 5-methyltetrahydrofolate:NAD+ oxidoreductase, EC 1.5.1.20
   H(+) + NADH(2-) + (6R)-5,10-methylenetetrahydrofolate <=> 5-methyltetrahydrofolate(2-) + NAD(+)  (intracellular)
   Genes: BVAF_600

9. 5-Methyltetrahydrofolate:L-homocysteine S-methyltransferase, EC 2.1.1.13, 2.1.1.14
   L-methionine zwitterion + (6S)-5,6,7,8-tetrahydrofolate <=> homocysteine zwitterion + 5-methyltetrahydrofolate(2-)  (intracellular)
   Genes: BVAF_626

10. 5-methyltetrahydrofolate:ferredoxin oxidoreductase, EC 1.5.7.1
   2 H(+) + 2 reduced ferredoxin + (6R)-5,10-methylenetetrahydrofolate <=> 2 oxidized ferredoxin + 5-methyltetrahydrofolate(2-)  (intracellular)
   Genes: BVAF_600

11. 5,6,7,8-tetrahydrofolate:NAD+ oxidoreductase, EC 1.5.1.3
   2 H(+) + 2 NADH(2-) + folate <=> (6S)-5,6,7,8-tetrahydrofolate + 2 NAD(+)  (intracellular)
   Genes: BVAF_125

12. 5,10-methylenetetrahydrofolate:NAD+ oxidoreductase, EC 1.5.1.15, 1.5.1.5
   (6R)-5,10-methylenetetrahydrofolate + NAD(+) <=> NADH(2-) + (6R)-5,10-methenyltetrahydrofolate  (intracellular)
   Genes: BVAF_308

13. 5,10-Methenyltetrahydrofolate 5-hydrolase (decyclizing), EC 3.5.4.9, 6.3.4.3
   H2O + (6R)-5,10-methenyltetrahydrofolate <=> H(+) + 10-formyltetrahydrofolate(2-)  (intracellular)
   Genes: BVAF_308

14. 10-Formyltetrahydrofolate:L-methionyl-tRNA N-formyltransferase, EC 2.1.2.9
   (6S)-5,6,7,8-tetrahydrofolate + N-formylmethionyl-tRNA(fMet) <=> 10-formyltetrahydrofolate(2-) + Met-tRNA(Met)  (intracellular)
   Genes: BVAF_219

15. Formate:tetrahydrofolate ligase (ADP-forming), EC 3.5.4.9, 6.3.4.3
   ATP + formate + (6S)-5,6,7,8-tetrahydrofolate <=> 10-formyltetrahydrofolate(2-) + ADP + phosphate  (intracellular)
   Genes: BVAF_557

16. 10-Formyltetrahydrofolate:5'-phosphoribosylglycinamide formyltransferase, EC 2.1.2.2
   H(+) + N(2)-formyl-N(1)-(5-phospho-D-ribosyl)glycinamide(2-) + (6S)-5,6,7,8-tetrahydrofolate <=> 10-formyltetrahydrofolate(2-) + N(1)-(5-phospho-D-ribosyl)glycinamide(1-)  (intracellular)
   Genes: BVAF_557

17. 5,10-methylenetetrahydrofolate:NADP+ oxidoreductase, EC 1.5.1.5
   (6R)-5,10-methylenetetrahydrofolate + NADP(+) <=> (6R)-5,10-methenyltetrahydrofolate + NADPH  (intracellular)
   Genes: BVAF_308

18. 5-Formyltetrahydrofolate cyclo-ligase (ADP-forming), EC 6.3.3.2
   H(+) + ATP + 5-Formyltetrahydrofolate <=> H(+) + (6R)-5,10-methenyltetrahydrofolate + ADP + phosphate  (intracellular)
   Genes: BVAF_259

19. 5,6,7,8-tetrahydrofolate:NADP+ oxidoreductase, EC 1.5.1.3
   2 H(+) + 2 NADPH + folate <=> 2 NADP(+) + (6S)-5,6,7,8-tetrahydrofolate  (intracellular)
   Genes: BVAF_125

20. 5,10-Methylenetetrahydrofolate:D-alanine 2-hydroxymethyltransferase, EC 2.1.2.7
   D-alanine zwitterion + (6R)-5,10-methylenetetrahydrofolate + H2O <=> 2-methylserine zwitterion + (6S)-5,6,7,8-tetrahydrofolate  (intracellular)
   Genes: BVAF_538

21. S-aminomethyldihydrolipoylprotein:(6S)-tetrahydrofolate aminomethyltransferase (ammonia-forming), EC 2.1.2.10
   NH4(+) + dihydrolipoylprotein + (6R)-5,10-methylenetetrahydrofolate <=> (6S)-5,6,7,8-tetrahydrofolate + S(8)-aminomethyldihydrolipoylprotein  (intracellular)
   Genes: BVAF_538

Subsystem: One carbon pool by folate